Path2Models BMID000000140416: Reactions with no subsystem (part 2 of 2)
Organism: Methanocorpusculum labreanum (strain ATCC 43576 / DSM 4855 / Z)
223 reactions and 201 genes.

reaction | equation | compartment | EC | gene rule | PMID
MNXR9544_i | diphosphate(3-) + precursor Z ⇌ GTP | intracellular | 4.1.99.18 | MetaCyc_GH7C_1299_MONOMER | -
Deoxynucleoside triphosphate:DNA deoxynucleotidyltransferase | 2'-deoxyribonucleoside triphosphate + DNA ⇌ diphosphate(3-) + DNA | intracellular | 2.7.7.31, 2.7.7.49, 2.7.7.7 | MetaCyc_GH7C_4_MONOMER or MetaCyc_GH7C_59_MONOMER or MetaCyc_GH7C_1765_MONOMER | -
MNXR61655_i | H2O + a RNA-DNA hybrid ⇌ DNA + a nucleoside monophosphate | intracellular | 3.1.26.4 | MetaCyc_GH7C_1544_MONOMER | -
MNXR61637_i | H2O + single-stranded DNA ⇌ a single-stranded oligodeoxyribonucleotide + a nucleoside monophosphate | intracellular | 3.1.11.6 | MetaCyc_GH7C_1328_MONOMER | -
5'-ribonucleotide phosphohydrolase | H2O + a nucleoside monophosphate ⇌ ribonucleoside + phosphate | intracellular | 3.1.3.31, 3.1.3.5 | MetaCyc_GH7C_278_MONOMER | -
MNXR64146_i | diphosphate(3-) + AMP + a (R)-2-hydroxy straight chain 2,3,4-saturated fatty acyl CoA ⇌ CoA + ATP + a (R)-2-hydroxy straight chain 2,3,4-saturated fatty acid | intracellular | 6.2.1.- | - | -
MNXR14612_i | diphosphate(3-) + RNA ⇌ RNA + ribonucleoside triphosphate | intracellular | 2.7.7.48, 2.7.7.6 | MetaCyc_GH7C_1015_MONOMER or MetaCyc_GH7C_1389_MONOMER or MetaCyc_GH7C_464_MONOMER or MetaCyc_GH7C_678_MONOMER or MetaCyc_GH7C_679_MONOMER or MetaCyc_GH7C_1198_MONOMER or MetaCyc_GH7C_1199_MONOMER or MetaCyc_GH7C_1200_MONOMER or MetaCyc_GH7C_1201_MONOMER or MetaCyc_GH7C_1283_MONOMER or MetaCyc_GH7C_1287_MONOMER or MetaCyc_GH7C_1292_MONOMER or MetaCyc_GH7C_1628_MONOMER | -
ATP:nucleoside-diphosphate phosphotransferase | H(+) + ATP + ribonucleoside diphosphate ⇌ ribonucleoside triphosphate + ADP | intracellular | 2.7.4.6 | MetaCyc_GH7C_1556_MONOMER | -
MNXR55232_i | 2-Amino-4-hydroxy-6-hydroxymethyl-7,8-dihydropteridine diphosphate + 4-(β-D-ribofuranosyl)aminobenzene-5'-phosphate ⇌ 2 H(+) + diphosphate(3-) + 7,8-H2pterin-6-yl-methyl-4-(β-D-ribofuranosyl)aminobenzene 5'-phosphate | intracellular | - | MetaCyc_GH7C_1813_MONOMER | -
MNXR20786_i | 2 H(+) + 7,8-H2pterin-6-yl-methyl-4-(β-D-ribofuranosyl)aminobenzene 5'-phosphate ⇌ 7,8-H2pterin-6-ylmethyl-l-(4-aminophenyl)-1-deoxy-D-ribitol 5'-phosphate | intracellular | - | - | -
MNXR20787_i | 7,8-H2pterin-6-ylmethyl-l-(4-aminophenyl)-1-deoxy-D-ribitol 5'-phosphate + H2O ⇌ 7,8-H2pterin-6-ylmethyl-l-(4-aminophenyl)-1-deoxy-D-ribitol + phosphate | intracellular | - | - | -
MNXR62123_i | 7,8-H2pterin-6-ylmethyl-l-(4-aminophenyl)-1-deoxy-D-ribitol + 5-phosphoribosyl diphosphate ⇌ 7,8-H2pterin-6-ylmethyl-l-(4-aminophenyl)-1-deoxy-5-[1-α -D- ribofuranosyl 5-phosphate]-D-ribitol + diphosphate(3-) | intracellular | 2.4.2.- | - | -
MNXR20784_i | H(+) + canavaninosuccinate + diphosphate(3-) + AMP ⇌ O-ureidohomoserine + ATP + L-aspartate(1-) | intracellular | 6.3.4.5 | MetaCyc_GH7C_1062_MONOMER or MetaCyc_GH7C_1339_MONOMER | -
MNXR20684_i | H(+) + 2 H2O + hydrogen peroxide + quinolinate(2-) + phosphate ⇌ dioxygen + L-aspartate(1-) + glycerone phosphate | intracellular | - | MetaCyc_GH7C_1729_MONOMER | -
diphosphate phosphohydrolase | H(+) + 2 phosphate ⇌ diphosphate(3-) + H2O | intracellular | 3.6.1.1 | MetaCyc_GH7C_5_MONOMER or MetaCyc_GH7C_1216_MONOMER | -
MNXR55114_i | H(+) + 5-phosphoribosyl diphosphate + 4-aminobenzoate ⇌ diphosphate(3-) + CO(2) + 4-(β-D-ribofuranosyl)aminobenzene-5'-phosphate | intracellular | 2.4.2.- | MetaCyc_GH7C_812_MONOMER | -
MNXR24112_i | H(+) + pyruvate + a [pyruvate dehydrogenase E2 protein] N6-lipoyl-L-lysine ⇌ CO(2) + a [pyruvate dehydrogenase E2 protein] N6-S-acetyldihydrolipoyl-L-lysine | intracellular | 1.2.4.1 | - | -
MNXR62612_i | Thiamine diphosphate + a [pyruvate dehydrogenase E2 protein] N6-S-acetyldihydrolipoyl-L-lysine ⇌ a [pyruvate dehydrogenase E2 protein] N6-lipoyl-L-lysine + 2-Hydroxyethyl-ThPP | intracellular | - | - | -
2-Acetolactate pyruvate-lyase (carboxylating) | pyruvate + 2-Hydroxyethyl-ThPP ⇌ H(+) + 2-acetyllactate + Thiamine diphosphate | intracellular | 2.2.1.6 | ilvB or ilvN | -
MNXR20389_i | glycine + a [glycine-cleavage complex H protein] N6-lipoyl-L-lysine ⇌ a [glycine-cleavage complex H protein] N6-aminomethyldihydrolipoyl-L-lysine + CO(2) | intracellular | 1.4.4.2 | - | -
MNXR20554_i | (S)-3-methyl-2-oxovalerate + an [apo BCAA dehydrogenase E2 protein] N6-lipoyl-L-lysine ⇌ [lipoamide acyltransferase] N6-S-[2-methylbutanoyl]dihydrolipoyl-L-lysine + CO(2) | intracellular | 1.2.4.4 | - | -
MNXR37192_i | 2-methylbutanoyl-CoA + an [apo BCAA dehydrogenase E2 protein] N6-dihydrolipoyl-L-lysine ⇌ [lipoamide acyltransferase] N6-S-[2-methylbutanoyl]dihydrolipoyl-L-lysine + CoA | intracellular | 2.3.1.168 | - | -
(S)-3-methyl-2-oxopentanoate:NAD+ 2-oxidoreductase (CoA-methylbutanoylating) | CoA + (S)-3-methyl-2-oxovalerate + NAD(+) ⇌ NADH(2-) + CO(2) + 2-methylbutanoyl-CoA | intracellular | 1.2.1.-, 1.2.1.25 | MetaCyc_GH7C_1406_MONOMER | -
MNXR36760_i | an oxidized electron-transfer flavoprotein + 2-methylbutanoyl-CoA ⇌ a reduced electron-transfer flavoprotein + 2-methylbut-2-enoyl-CoA | intracellular | 1.3.8.5 | - | -
MNXR20180_i | crotonoyl-CoA(4-) + a reduced electron-transfer flavoprotein ⇌ an oxidized electron-transfer flavoprotein + butanoyl-CoA | intracellular | 1.3.8.1 | - | -
MNXR22918_i | H(+) + NADH(2-) + an [apo BCAA dehydrogenase E2 protein] N6-lipoyl-L-lysine ⇌ an [apo BCAA dehydrogenase E2 protein] N6-dihydrolipoyl-L-lysine + NAD(+) | intracellular | 1.8.1.4 | - | -
MNXR62670_i | 2 H(+) + 3-oxocholest-4-en-26-oate + CoA + ATP ⇌ diphosphate(3-) + AMP + 3-oxocholest-4-en-26-oyl-CoA | intracellular | 6.2.1.3 | MetaCyc_GH7C_564_MONOMER | -
MNXR22341_i | diphosphate(3-) + AMP + 3-[(3aS,4S,7aS)-7a-methyl-1,5-dioxo-octahydro-1H-inden-4-yl]propanoyl-CoA ⇌ CoA + ATP + 9,17-dioxo-1,2,3,4,10,19-hexanorandrostan-5-oate | intracellular | 6.2.1.3 | MetaCyc_GH7C_564_MONOMER | -
RXN66-484 | pristanate + CoA + ATP ⇌ pristanoyl-CoA + diphosphate(3-) + AMP | intracellular | - | MetaCyc_GH7C_564_MONOMER | -
RXN66-480 | phytenate: C20H37O2 + ATP + CoA ⇌ phytenoyl-CoA: C41H68N7O17P3S + AMP + diphosphate(3-) | intracellular | - | MetaCyc_GH7C_564_MONOMER | -
MNXR64149_i | diphosphate(3-) + AMP + a straight chain 2,3,4-saturated fatty acyl CoA ⇌ CoA + ATP + a straight chain 2,3,4-saturated fatty acid | intracellular | 6.2.1.- | MetaCyc_GH7C_564_MONOMER | -
MNXR2010_i | diphosphate(3-) + AMP + oleoyl-CoA(4-) ⇌ CoA + ATP + oleate | intracellular | 6.2.1.3 | MetaCyc_GH7C_564_MONOMER | -
MNXR22988_i | diphosphate(3-) + AMP + acyl-CoA ⇌ CoA + ATP + oleate | intracellular | 6.2.1.3 | MetaCyc_GH7C_564_MONOMER | -
MNXR55353_i | diphosphate(3-) + (Z)-15-tetracosenoyl-CoA + AMP ⇌ CoA + ATP + nervonate | intracellular | 6.2.1.3 | MetaCyc_GH7C_564_MONOMER | -
MNXR64141_i | diphosphate(3-) + AMP + a 3-methyl-branched 2,3,4-saturated fatty acyl-CoA ⇌ CoA + ATP + a 3-methyl-branched 2,3,4-saturated fatty acid | intracellular | 6.2.1.- | MetaCyc_GH7C_564_MONOMER | -
MNXR2015_i | diphosphate(3-) + AMP + linoleoyl-CoA(4-) ⇌ CoA + linoleate + ATP | intracellular | 6.2.1.3 | MetaCyc_GH7C_564_MONOMER | -
RXN66-483 | a 2-methyl branched 2,3,4-saturated fatty acid: + CoA + ATP ⇌ a 2-methyl branched 2,3,4-saturated fatty acyl-CoA: + diphosphate(3-) + AMP | intracellular | - | MetaCyc_GH7C_564_MONOMER | -
MNXR1994_i | caprate + CoA + ATP ⇌ diphosphate(3-) + AMP + decanoyl-CoA | intracellular | 6.2.1.3 | MetaCyc_GH7C_564_MONOMER | -
MNXR62726_i | diphosphate(3-) + AMP + eicosapentaenoyl-CoA ⇌ CoA + all-cis-5,8,11,14,17-icosapentaenoate + ATP | intracellular | 6.2.1.3 | MetaCyc_GH7C_564_MONOMER | -
MNXR55347_i | diphosphate(3-) + AMP + α-linolenoyl-CoA ⇌ CoA + ATP + alpha-linolenate | intracellular | 6.2.1.3 | MetaCyc_GH7C_564_MONOMER | -
MNXR2041_i | diphosphate(3-) + AMP + octanoyl-CoA(4-) ⇌ CoA + ATP + octanoate | intracellular | 6.2.1.2, 6.2.1.3 | MetaCyc_GH7C_564_MONOMER | -
MNXR61858_i | diphosphate(3-) + AMP + a 2,3,4-saturated fatty acyl CoA ⇌ CoA + ATP + a 2,3,4-saturated fatty acid | intracellular | 6.2.1.3 | MetaCyc_GH7C_564_MONOMER | -
MNXR24844_i | ATP + a tRNA precursor + 2 CTP(3-) ⇌ 3 diphosphate(3-) + a tRNA containing a 3' CCA end | intracellular | 2.7.7.72 | MetaCyc_GH7C_377_MONOMER | -
MNXR21418_i | a carboxy-adenylated small subunit of molybdopterin synthase + diphosphate(3-) ⇌ a small subunit of molybdopterin synthase + ATP | intracellular | 2.7.7.80 | - | -
MNXR63500_i | 2 a small subunit of molybdopterin synthase + molybdopterin(3-) ⇌ 2 a thiocarboxylated small subunit of molybdopterin synthase + precursor Z + H2O | intracellular | 2.8.1.12 | MetaCyc_GH7C_496_MONOMER | -
MNXR22178_i | a carboxy-adenylated small subunit of molybdopterin synthase + an [L-cysteine desulfurase]-S-sulfanyl-L-cysteine ⇌ a thiocarboxylated small subunit of molybdopterin synthase + AMP + an L-cysteine desulfurase | intracellular | 2.8.1.11 | - | -
MNXR24160_i | L-cysteine zwitterion + an L-cysteine desulfurase ⇌ L-alanine zwitterion + an [L-cysteine desulfurase]-S-sulfanyl-L-cysteine | intracellular | 2.8.1.7 | - | -
MNXR37108_i | a tetrahydrofolate-glutamate + ATP + L-glutamate ⇌ a tetrahydrofolate-glutamate + ADP + phosphate | intracellular | 6.3.2.17 | - | -
MNXR37935_i | a 5,10-methylene-tetrahydrofolate + ATP + L-glutamate ⇌ a 5,10-methylene-tetrahydrofolate + ADP + phosphate | intracellular | 6.3.2.17 | - | -
MNXR55300_i | H(+) + H2O + 2,5-diamino-6-(5-phospho-D-ribitylamino)pyrimidin-4(3H)-one ⇌ 5-amino-6-(5-phospho-D-ribitylamino)uracil + NH4(+) | intracellular | 3.5.4.- | - | -
MNXR22557_i | pyruvate + hydroxylamine ⇌ H2O + pyruvate oxime | intracellular | - | - | -
reduced-riboflavin:NADP+ oxidoreductase | 2 H(+) + riboflavin + NADPH ⇌ H(+) + reduced riboflavin + NADP(+) | intracellular | 1.5.1.30, 1.5.1.41 | MetaCyc_GH7C_608_MONOMER or MetaCyc_GH7C_694_MONOMER | -
MNXR3146_i | H(+) + (S)-2-hydroxy-2-ethyl-3-oxobutanoate + NADPH ⇌ (2R,3R)-2,3-dihydroxy-3-methylpentanoate + NADP(+) | intracellular | 1.1.1.86 | MetaCyc_GH7C_619_MONOMER | -
MNXR32099_i | H(+) + NADPH + precorrin-6A ⇌ NADP(+) + precorrin-6B | intracellular | 1.3.1.54 | - | -
RXN-14014 | (S)-2,3,4,5-tetrahydrodipicolinate(2-) + NADP(+) + H2O ⇌ (4S)-4-hydroxy-2,3,4,5-tetrahydro-(2S)-dipicolinate + NADPH + H(+) | intracellular | - | MetaCyc_GH7C_546_MONOMER | -
MNXR63284_i | H(+) + NADPH + acetoacetyl-CoA ⇌ (R)-3-hydroxybutanoyl-CoA(4-) + NADP(+) | intracellular | 1.1.1.36 | MetaCyc_GH7C_850_MONOMER | -
MNXR55299_i | H(+) + NADPH + 2,5-diamino-4-hydroxy-6-(5-phosphonatoribosylamino)pyrimidine(3-) ⇌ NADP(+) + 2,5-diamino-6-(5-phospho-D-ribitylamino)pyrimidin-4(3H)-one | intracellular | 1.1.1.302 | MetaCyc_GH7C_964_MONOMER | -
MNXR20356_i | H(+) + an oxidized flavodoxin + NADPH ⇌ a reduced flavodoxin + NADP(+) | intracellular | 1.18.1.2 | MetaCyc_GH7C_1147_MONOMER | -
MNXR24365_i | H2O + dATP + an oxidized flavodoxin ⇌ ATP + a reduced flavodoxin | intracellular | - | - | -
aldehyde:ferredoxin oxidoreductase | 3 H(+) + 2 reduced ferredoxin + fatty acid anion ⇌ 2 oxidized ferredoxin + H2O + aldehyde | intracellular | 1.2.7.5 | MetaCyc_GH7C_405_MONOMER | -
MNXR61451_i | H2 + a menaquinone ⇌ a menaquinol | intracellular | 1.12.5.1 | MetaCyc_GH7C_975_MONOMER or MetaCyc_GH7C_977_MONOMER or MetaCyc_GH7C_979_MONOMER or MetaCyc_GH7C_983_MONOMER or MetaCyc_GH7C_984_MONOMER or MetaCyc_GH7C_986_MONOMER or MetaCyc_GH7C_987_MONOMER | -
MNXR52112_i | succinate(2-) + a menaquinone ⇌ a menaquinol + fumarate(2-) | intracellular | 1.3.5.4 | MetaCyc_GH7C_142_MONOMER or MetaCyc_GH7C_454_MONOMER | -
MNXR22505_i | L-canavanine + fumarate(2-) ⇌ canavaninosuccinate | intracellular | 4.3.2.1 | MetaCyc_GH7C_593_MONOMER | -
MNXR64189_i | succinate(2-) + L-glutamine residue ⇌ an ubiquinol + fumarate(2-) | intracellular | 1.3.5.1 | MetaCyc_GH7C_142_MONOMER or MetaCyc_GH7C_143_MONOMER or MetaCyc_GH7C_455_MONOMER | -
MNXR63948_i | (S)-dihydroorotate + L-glutamine residue ⇌ an ubiquinol + orotate | intracellular | 1.3.5.2, 1.3.99.11 | - | -
MNXR64187_i | ADP + phosphate + succinyl-CoA ⇌ CoA + succinate(2-) + ATP | intracellular | 6.2.1.5 | MetaCyc_GH7C_504_MONOMER or MetaCyc_GH7C_505_MONOMER | -
MNXR4863_i | H(+) + H2O + 2-(sulfomethyl)thiazolidine-4-carboxylate ⇌ sulfoacetaldehyde + L-cysteine zwitterion | intracellular | - | - | -
MNXR23192_i | H(+) + HSO(3)(-) ⇌ HSO(3)(-) | intracellular | - | - | -
sulfite:O-phospho-L-serine sulfotransferase (phosphate-hydrolysing, L-cysteate-forming) | O-phospho-L-serine + HSO(3)(-) ⇌ L-cysteate(1-) + phosphate | intracellular | 2.5.1.76 | MetaCyc_GH7C_520_MONOMER | -
3-isopropylmalate dehydratase | (2S)-2-isopropylmalate(2-) ⇌ (2R,3S)-3-isopropylmalate(2-) | intracellular | 4.2.1.33 | MLAB_RS01200 or MLAB_RS03195 or MetaCyc_GH7C_624_MONOMER or MetaCyc_GH7C_625_MONOMER | -
MNXR20792_i | (S)-4,5-dihydroxypentane-2,3-dione ⇌ (2S,4S)-2-methyl-2,4-dihydroxydihydrofuran-3-one | intracellular | - | - | -
MNXR20794_i | H2O + (2S,4S)-2-methyl-2,4-dihydroxydihydrofuran-3-one ⇌ (2S,4S)-2-methyl-2,3,3,4-tetrahydroxytetrahydrofuran | intracellular | - | - | -
MNXR62124_i | (S)-4,5-dihydroxypentane-2,3-dione ⇌ (2R,4S)-2-methyl-2,4-dihydroxydihydrofuran-3-one | intracellular | - | - | -
MNXR62125_i | H2O + (2R,4S)-2-methyl-2,4-dihydroxydihydrofuran-3-one ⇌ (2R,4S)-2-methyltetrahydrofuran-2,3,3,4-tetrol | intracellular | - | - | -
MNXR37313_i | beta-D-glucose 1-phosphate(2-) ⇌ alpha-D-glucose 1-phosphate(2-) | intracellular | - | - | -
MNXR24255_i | beta-D-ribose ⇌ aldehydo-D-ribose | intracellular | - | - | -
MNXR5507_i | H2O + cytidine ⇌ aldehydo-D-ribose + cytosine | intracellular | 3.2.2.- | - | -
MNXR61809_i | H2O + a O-sialoglycoprotein ⇌ a peptide | intracellular | 3.4.24.57 | MetaCyc_GH7C_674_MONOMER or MetaCyc_GH7C_1760_MONOMER | -
MNXR61742_i | protein polypeptide chain ⇌ a peptide | intracellular | 3.4.11.15, 3.4.11.20, 3.4.11.21, 3.4.11.3, 3.4.11.6, 3.4.18.1, 3.4.21.-, 3.4.21.1, 3.4.21.10, 3.4.21.100, 3.4.21.102, 3.4.21.103, 3.4.21.106, 3.4.21.107, 3.4.21.108, 3.4.21.109, 3.4.21.112, 3.4.21.117, 3.4.21.118, 3.4.21.12, 3.4.21.19, 3.4.21.2, 3.4.21.20, 3.4.21.25, 3.4.21.26, 3.4.21.3, 3.4.21.34, 3.4.21.35, 3.4.21.36, 3.4.21.37, 3.4.21.39, 3.4.21.4, 3.4.21.48, 3.4.21.49, 3.4.21.50, 3.4.21.53, 3.4.21.57, 3.4.21.59, 3.4.21.61, 3.4.21.62, 3.4.21.63, 3.4.21.64, 3.4.21.65, 3.4.21.66, 3.4.21.67, 3.4.21.70, 3.4.21.71, 3.4.21.76, 3.4.21.78, 3.4.21.79, 3.4.21.80, 3.4.21.81, 3.4.21.82, 3.4.21.90, 3.4.21.91, 3.4.21.92, 3.4.21.93, 3.4.21.94, 3.4.21.96, 3.4.21.97, 3.4.21.99, 3.4.22.1, 3.4.22.10, 3.4.22.15, 3.4.22.16, 3.4.22.2, 3.4.22.25, 3.4.22.27, 3.4.22.3, 3.4.22.30, 3.4.22.31, 3.4.22.32, 3.4.22.33, 3.4.22.34, 3.4.22.35, 3.4.22.37, 3.4.22.38, 3.4.22.39, 3.4.22.41, 3.4.22.42, 3.4.22.43, 3.4.22.44, 3.4.22.46, 3.4.22.47, 3.4.22.48, 3.4.22.50, 3.4.22.51, 3.4.22.52, 3.4.22.6, 3.4.22.67, 3.4.22.7, 3.4.22.8, 3.4.23.1, 3.4.23.12, 3.4.23.16, 3.4.23.18, 3.4.23.19, 3.4.23.2, 3.4.23.20, 3.4.23.21, 3.4.23.22, 3.4.23.23, 3.4.23.24, 3.4.23.25, 3.4.23.26, 3.4.23.28, 3.4.23.29, 3.4.23.3, 3.4.23.30, 3.4.23.31, 3.4.23.32, 3.4.23.34, 3.4.23.40, 3.4.23.41, 3.4.23.42, 3.4.23.44, 3.4.23.47, 3.4.23.49, 3.4.23.5, 3.4.24.1, 3.4.24.11, 3.4.24.12, 3.4.24.15, 3.4.24.17, 3.4.24.18, 3.4.24.20, 3.4.24.21, 3.4.24.22, 3.4.24.23, 3.4.24.24, 3.4.24.25, 3.4.24.26, 3.4.24.27, 3.4.24.28, 3.4.24.29, 3.4.24.30, 3.4.24.31, 3.4.24.33, 3.4.24.34, 3.4.24.35, 3.4.24.36, 3.4.24.37, 3.4.24.38, 3.4.24.39, 3.4.24.40, 3.4.24.41, 3.4.24.42, 3.4.24.43, 3.4.24.44, 3.4.24.45, 3.4.24.46, 3.4.24.47, 3.4.24.48, 3.4.24.49, 3.4.24.50, 3.4.24.51, 3.4.24.52, 3.4.24.53, 3.4.24.54, 3.4.24.6, 3.4.24.60, 3.4.24.61, 3.4.24.62, 3.4.24.63, 3.4.24.65, 3.4.24.66, 3.4.24.67, 3.4.24.69, 3.4.24.72, 3.4.24.73, 3.4.24.74, 3.4.24.78, 3.4.24.81, 3.4.24.83, 3.4.24.85, 3.4.25.1, 5.3.4.1 | MetaCyc_GH7C_1392_MONOMER or MetaCyc_GH7C_800_MONOMER or MetaCyc_GH7C_1622_MONOMER | -
MNXR61744_i | H2O + a protein with N-terminal methionine ⇌ L-methionine zwitterion + a peptide | intracellular | 3.4.11.18 | MetaCyc_GH7C_1312_MONOMER | -
MNXR61873_i | H2O + N-substituted aminoacyl-tRNA ⇌ an N-substituted amino acid + polynucleotide | intracellular | 3.1.1.29 | MetaCyc_GH7C_829_MONOMER or MetaCyc_GH7C_1595_MONOMER | -
MNXR62606_i | H2O + Asn-tRNA(Asn) ⇌ 2 H(+) + L-asparagine zwitterion + tRNA(Asn) | intracellular | 3.1.1.29 | MetaCyc_GH7C_829_MONOMER or MetaCyc_GH7C_1595_MONOMER | -
MNXR63326_i | H2O + 1D-myo-inositol (2) monophosphate ⇌ myo-inositol + phosphate | intracellular | - | - | -
MNXR62244_i | myo-inositol + phosphate ⇌ 1D-myo-inositol (5)-monophosphate + H2O | intracellular | 3.1.3.25 | MetaCyc_GH7C_1022_MONOMER | -
MNXR58022_i | H2O + 1D-myo-inositol 6-phosphate(2-) ⇌ myo-inositol + phosphate | intracellular | 3.1.3.25 | MetaCyc_GH7C_1022_MONOMER | -
MNXR37344_i | H2O + myo-inositol monophosphate ⇌ myo-inositol + phosphate | intracellular | 3.1.3.25 | MetaCyc_GH7C_1022_MONOMER | -
MNXR11325_i | H(+) + GMP(3-) + adenosylcobalamin 5'-phosphate ⇌ adenosylcobinamide-GDP + alpha-ribazole 5'-phosphate(2-) | intracellular | 2.7.8.26 | MetaCyc_GH7C_1499_MONOMER | -
MNXR9339_i | H2O + adenosylcobalamin 5'-phosphate ⇌ adenosylcobalamin + phosphate | intracellular | 3.1.3.73 | - | -
MNXR62102_i | ATP + cob(I)yrinate a,c-diamide ⇌ adenosylcob(III)yrinate a,c-diamide + triphosphate(4-) | intracellular | 2.5.1.17 | - | -
MNXR9190_i | a tRNA pseudouridine55 ⇌ a tRNA uridine55 | intracellular | 5.4.99.25 | MetaCyc_GH7C_519_MONOMER or MetaCyc_GH7C_1626_MONOMER | -
MNXR63873_i | single-stranded DNA ⇌ a short RNA Segment | intracellular | 2.7.7.- | MetaCyc_GH7C_368_MONOMER or MetaCyc_GH7C_1296_MONOMER or MetaCyc_GH7C_1352_MONOMER | -
MNXR63871_i | ADP + single-stranded DNA + phosphate ⇌ a supercoiled duplex DNA + ATP | intracellular | - | MetaCyc_GH7C_1247_MONOMER | -
MNXR21947_i | 7-cyano-7-deazaguanine + guanine at position 15 of an archaeal tRNA ⇌ preQ0 at position 15 of an archaeal tRNA + guanine | intracellular | 2.4.2.- | MetaCyc_GH7C_1246_MONOMER | -
MNXR19579_i | H(+) + a protein N-phospho-L-histidine + ADP ⇌ ATP + a [protein]-L-histidine | intracellular | 2.7.13.3 | MetaCyc_GH7C_1219_MONOMER | -
MNXR20028_i | a 3'-terminal unsaturated sugar + a 5'-phosphopolynucleotide ⇌ a DNA containing abasic site | intracellular | 4.2.99.18 | MetaCyc_GH7C_1033_MONOMER | -
MNXR24138_i | a DNA containing a apyrimidinic site ⇌ a damaged DNA pyrimidine | intracellular | 4.2.99.18 | MetaCyc_GH7C_1033_MONOMER | -
MNXR2316_i | (6R)-5,10-methenyltetrahydrofolate + ADP + phosphate ⇌ (6S)-5-formyltetrahydrofolate(2-) + ATP | intracellular | 6.3.3.2 | MetaCyc_GH7C_1138_MONOMER | -
MNXR61838_i | ATP + double-stranded DNA ⇌ a negatively supercoiled DNA + ADP + phosphate | intracellular | 5.99.1.3 | MetaCyc_GH7C_175_MONOMER or MetaCyc_GH7C_422_MONOMER or MetaCyc_GH7C_423_MONOMER or MetaCyc_GH7C_426_MONOMER or MetaCyc_GH7C_427_MONOMER | -
MNXR20040_i | a negatively supercoiled DNA ⇌ a relaxed DNA | intracellular | 5.99.1.2 | MetaCyc_GH7C_171_MONOMER or MetaCyc_GH7C_175_MONOMER | -
MNXR21891_i | H2O + ADP ribose 1'',2''-cyclic phosphate ⇌ H(+) + ADP-D-ribose 1''-phosphate(4-) | intracellular | 3.1.4.- | - | -
MNXR9408_i | H2O + ADP-D-ribose 1''-phosphate(4-) ⇌ ADP-D-ribose + phosphate | intracellular | 3.1.3.84 | - | -
MNXR19648_i | an AP(apurinic or apyrimidinic) site created by glycosylic bond cleavage ⇌ AP site removed from DNA | intracellular | 3.1.21.2 | MetaCyc_GH7C_229_MONOMER | -
RXN-14026 | CMP + H2O ⇌ cytidine + phosphate | intracellular | - | MetaCyc_GH7C_278_MONOMER | -
RXN-14025 | UMP(2-) + H2O ⇌ uridine + phosphate | intracellular | - | MetaCyc_GH7C_278_MONOMER | -
MNXR54908_i | H(+) + (S)-lactate + GTP ⇌ H(+) + (2S)-2-phospholactate + GDP(2-) | intracellular | - | - | -
MNXR61842_i | H(+) + adenosylcobinamide + ADP + phosphate ⇌ 1-amino-propan-2-ol + ATP + adenosylcobyrate | intracellular | 6.3.1.10 | MetaCyc_GH7C_61_MONOMER | -
MNXR63987_i | H2O + dADP + an oxidized NrdH glutaredoxin-like protein ⇌ ADP + a reduced NrdH glutaredoxin-like protein | intracellular | 1.17.4.- | - | -
MNXR20666_i | H2O + a protein-L-tyrosine phosphate ⇌ a [protein]-L-tyrosine + phosphate | intracellular | 3.1.3.48 | MetaCyc_GH7C_1583_MONOMER | -
BIOMASS_REACTION | glycine + L-tyrosine zwitterion + L-aspartate(1-) + L-lysinium(1+) + L-threonine zwitterion + L-isoleucine zwitterion + L-leucine zwitterion + L-valine zwitterion + L-argininium(1+) + L-asparagine zwitterion + glutamate(1-) + L-glutamine zwitterion + L-proline + L-histidine zwitterion + L-alanine zwitterion + L-serine + L-cysteine zwitterion + L-methionine zwitterion + L-phenylalanine + L-tryptophan zwitterion + AMP + GMP(3-) + CMP + UMP(2-) + dAMP + dGMP(2-) + dCMP(2-) + dTMP + glycogen + ATP → ADP + phosphate + biomass | biomass | - | - | -
MNXR20818_i | H(+) + methylglyoxal ⇌ methylglyoxal | intracellular | - | - | -